A KEGG organism pathway
Organism: Escherichia coli O44:H18 042 (EAEC) (Prokaryotes > Bacteria > Enterobacteria > Escherichia)
Genes are placed on KEGG's reference pathway by orthology. The organism may not use every step.

[Reactions]
- Daidzin => Daidzein. Daidzin + H2O <=> Daidzein + beta-D-Glucose (R13051, EC 3.2.1.21). Catalysed by beta-glucosidase: bglX (EC042_2365).
- Genistin => Genistein. Genistin + H2O <=> Genistein + beta-D-Glucose (R13052, EC 3.2.1.21). Catalysed by beta-glucosidase: bglX.
- Isoquercitrin => Quercetin. Isoquercitrin + H2O <=> Quercetin + beta-D-Glucose (R13065, EC 3.2.1.21). Catalysed by beta-glucosidase: bglX.
- Naringenin 7-O-beta-D-glucoside => Naringenin. Naringenin 7-O-beta-D-glucoside + H2O <=> Naringenin + beta-D-Glucose (R13081, EC 3.2.1.21). Catalysed by beta-glucosidase: bglX.

This pathway is Degradation of flavonoids - Escherichia coli O44:H18 042 (EAEC).
KEGG pathway elo00946
Class: Metabolism > Biosynthesis of other secondary metabolites
